One subsystem of 237258.0 (lanl/friendlyNets), a genome-scale metabolic model of Cloacibacterium normanense: 6 reactions and 7 genes.
The model file names no subsystems; reactions are grouped by the subsystem or pathway that their identifiers have in BiGG, VMH, KEGG or MetaCyc, so a group may be only a fragment of its pathway.

- CoA + 2-Oxobutyrate <-> Propionyl-CoA + Formate in the cytosol. propanoyl-CoA:formate C-propanoyltransferase (EC 2.3.1.-, 2.3.1.54), encoded by pflB.
- Phosphate + Propionyl-CoA <-> Propionyl phosphate + CoA in the cytosol. propanoyl-CoA:phosphate propanoyltransferase (EC 2.3.1.-, 2.3.1.222, 2.3.1.8), encoded by pta.
- Glycerone-phosphate -> 2-Oxopropanal + Phosphate in the cytosol. glycerone-phosphate phosphate-lyase (methylglyoxal-forming) (EC 4.2.3.3), encoded by EB819_RS05065 or EB819_RS05085.
- NADPH + H+ + 2-Oxopropanal <-> Acetol + NADP in the cytosol. aldose reductase (methylglyoxal) (EC 1.1.1.-), encoded by EB819_RS04165.
- Propionyladenylate + CoA -> AMP + H+ + Propionyl-CoA in the cytosol. Propionyladenylate:CoA propionyltransferase (EC 6.2.1.1, 6.2.1.17), encoded by acs.
- Propionate + ATP + CoA -> ADP + Phosphate + Propionyl-CoA in the cytosol. Propanoate:CoA ligase (ADP-forming) (EC 6.2.1.13), encoded by EB819_RS06080.

Genes: pflB, EB819_RS05065, EB819_RS05085, pta, acs, EB819_RS06080, EB819_RS04165

Subsystem: Propanoate metabolism